A KEGG organism pathway
Organism: Fusarium pseudograminearum (Eukaryotes > Fungi > Ascomycetes > Sordariomycetes)
Genes are placed on KEGG's reference pathway by orthology. The organism may not use every step.

## Reaction sequence 1
1. D-Fructose 6-phosphate => D-Glucosamine 6-phosphate. L-Glutamine + D-Fructose 6-phosphate <=> L-Glutamate + D-Glucosamine 6-phosphate (R00768, EC 2.6.1.16). Catalysed by glutamine---fructose-6-phosphate transaminase (isomerizing): FPSE_01814.
2. D-Glucosamine 6-phosphate => N-Acetyl-D-glucosamine 6-phosphate. Acetyl-CoA + D-Glucosamine 6-phosphate <=> CoA + N-Acetyl-D-glucosamine 6-phosphate (R02058, EC 2.3.1.4). Catalysed by glucosamine-phosphate N-acetyltransferase: FPSE_08885, FPSE_11229.
3. N-Acetyl-D-glucosamine 6-phosphate <=> N-Acetyl-alpha-D-glucosamine 1-phosphate (R08193, EC 5.4.2.3). Catalysed by phosphoacetylglucosamine mutase: FPSE_01030.
4. N-Acetyl-alpha-D-glucosamine 1-phosphate => UDP-N-acetyl-alpha-D-glucosamine. UTP + N-Acetyl-alpha-D-glucosamine 1-phosphate <=> Diphosphate + UDP-N-acetyl-alpha-D-glucosamine (R00416, EC 2.7.7.23). Catalysed by UDP-N-acetylglucosamine/UDP-N-acetylgalactosamine diphosphorylase: FPSE_11648.

## Reaction sequence 2
1. alpha-D-Glucose => alpha-D-Glucose 6-phosphate. ATP + alpha-D-Glucose <=> ADP + alpha-D-Glucose 6-phosphate (R01786, EC 2.7.1.1). Catalysed by hexokinase: FPSE_02221, FPSE_04405, FPSE_07065, FPSE_09016, FPSE_10039.
2. alpha-D-Glucose 6-phosphate => D-Glucose 1-phosphate. D-Glucose 1-phosphate <=> alpha-D-Glucose 6-phosphate (R00959, EC 5.4.2.2). Catalysed by phosphoglucomutase: FPSE_00049.
3. D-Glucose 1-phosphate => UDP-glucose. UTP + D-Glucose 1-phosphate <=> Diphosphate + UDP-glucose (R00289, EC 2.7.7.9). Catalysed by UTP--glucose-1-phosphate uridylyltransferase: FPSE_04429.

## Reaction sequence 3
1. D-Mannose => D-Mannose 6-phosphate. ATP + D-Mannose <=> ADP + D-Mannose 6-phosphate (R01326, EC 2.7.1.1). Catalysed by hexokinase: FPSE_02221, FPSE_04405, FPSE_07065, FPSE_09016, FPSE_10039.
2. D-Mannose 6-phosphate <=> D-Mannose 1-phosphate (R01818, EC 5.4.2.8). Catalysed by phosphomannomutase: FPSE_02667.
3. D-Mannose 1-phosphate => GDP-mannose. GTP + D-Mannose 1-phosphate <=> Diphosphate + GDP-mannose (R00885, EC 2.7.7.13). Catalysed by mannose-1-phosphate guanylyltransferase: FPSE_09260, FPSE_10040.

## Reaction sequence 4
1. alpha-D-Galactose => alpha-D-Galactose 1-phosphate. ATP + alpha-D-Galactose <=> ADP + alpha-D-Galactose 1-phosphate (R01092, EC 2.7.1.6). Catalysed by galactokinase: FPSE_00103.
2. alpha-D-Galactose 1-phosphate => UDP-alpha-D-galactose. UDP-glucose + alpha-D-Galactose 1-phosphate <=> D-Glucose 1-phosphate + UDP-alpha-D-galactose (R00955, EC 2.7.7.12). Catalysed by UDPglucose--hexose-1-phosphate uridylyltransferase: FPSE_06266.

## Reaction sequence 5
1. UDP-glucose => UDP-glucuronate. UDP-glucose + H2O + 2 NAD+ <=> UDP-glucuronate + 2 NADH + 2 H+ (R00286, EC 1.1.1.22). Catalysed by UDPglucose 6-dehydrogenase: FPSE_08756.
2. UDP-glucuronate <=> UDP-D-galacturonate (R01385, EC 5.1.3.6). Catalysed by UDP-glucuronate 4-epimerase: FPSE_02180.

## Reaction sequence 6
1. UDP-glucose <=> UDP-alpha-D-galactose (R00291, EC 5.1.3.2). Catalysed by UDP-glucose 4-epimerase: FPSE_06290.
2. UDP-alpha-D-galactose <=> UDP-alpha-D-galactofuranose (R00505, EC 5.4.99.9). Catalysed by UDP-galactopyranose mutase: FPSE_02976.

## Reaction sequence 7 (genes listed for only part of it)
1. UDP-glucose => UDP-4-dehydro-6-deoxy-D-glucose. Reaction R00293. No gene is listed for this step.
2. UDP-4-dehydro-6-deoxy-D-glucose <=> UDP-4-keto-rhamnose (R08704, EC 1.1.1.-, 5.1.3.-). Catalysed by 3,5-epimerase/4-reductase: FPSE_09569.
3. UDP-4-keto-rhamnose => UDP-L-rhamnose. UDP-4-keto-rhamnose + NADPH + H+ <=> UDP-L-rhamnose + NADP+ (R08705, EC 1.1.1.-). Catalysed by 3,5-epimerase/4-reductase: FPSE_09569.

## Further reactions
- D-Fructose 6-phosphate <=> D-Mannose 6-phosphate. D-Mannose 6-phosphate <=> D-Fructose 6-phosphate (R00772, EC 5.3.1.8). Catalysed by mannose-6-phosphate isomerase: FPSE_07158, FPSE_08282.
- N-Acetyl-alpha-D-galactosamine 1-phosphate => UDP-N-acetyl-D-galactosamine. UTP + N-Acetyl-alpha-D-galactosamine 1-phosphate <=> Diphosphate + UDP-N-acetyl-D-galactosamine (R10183, EC 2.7.7.83). Catalysed by UDP-N-acetylglucosamine/UDP-N-acetylgalactosamine diphosphorylase: FPSE_11648.
- UDP-glucuronate => UDP-D-xylose. UDP-glucuronate <=> UDP-D-xylose + CO2 (R01384, EC 4.1.1.35). Catalysed by UDP-glucuronate decarboxylase: FPSE_03766.
- myo-Inositol => D-Glucuronate. myo-Inositol + Oxygen <=> D-Glucuronate + H2O (R01184, EC 1.13.99.1). Catalysed by inositol oxygenase: FPSE_10338.
- alpha-D-Glucose 6-phosphate <=> D-Fructose 6-phosphate (R13199, EC 5.3.1.9). Catalysed by glucose-6-phosphate isomerase: FPSE_05814.
- D-Fructose => D-Fructose 6-phosphate. ATP + D-Fructose <=> ADP + D-Fructose 6-phosphate (R00760, EC 2.7.1.1). Catalysed by hexokinase: FPSE_02221, FPSE_04405, FPSE_07065, FPSE_09016, FPSE_10039.
- D-Glucosamine => D-Glucosamine 6-phosphate. ATP + D-Glucosamine <=> ADP + D-Glucosamine 6-phosphate (R01961, EC 2.7.1.1). Catalysed by hexokinase: FPSE_02221, FPSE_04405, FPSE_07065, FPSE_09016, FPSE_10039.

The pathway described above: Biosynthesis of nucleotide sugars - Fusarium pseudograminearum
KEGG pathway fpu01250
Class: Pathway map

## Modules complete in this genome
- UDP-Glc biosynthesis, Glc => UDP-Glc (M00549)
- UDP-Gal biosynthesis, Gal => UDP-Gal (M00554)
- UDP-GlcNAc biosynthesis, eukaryotes, Fru-6P => UDP-GlcNAc (M00892)
- UDP-GlcA/GalA biosynthesis, UDP-Glc => UDP-GlcA => UDP-GalA (M00999)
- UDP-Galf biosynthesis, UDP-Glc => UDP-Galf (M01004)
- GDP-Man biosynthesis, Man => GDP-Man (M01015)
- GDP-Man biosynthesis, Fru-6P => GDP-Man (M01000)
